A KEGG organism pathway
Organism: Blattabacterium sp. (Blattella germanica) Bge (Prokaryotes > Bacteria > Bacteroidota > Blattabacterium)
Derived from the reference map by orthology, which does not show that the pathway is active here.

Reaction sequence 1
1) UMP <=> UDP. ATP + UMP <=> ADP + UDP (R00158, EC 2.7.4.22). Catalysed by uridylate kinase: pyrH (BLBBGE_120).
2) UDP <=> UTP. ATP + UDP <=> ADP + UTP (R00156, EC 2.7.4.6). Catalysed by nucleoside-diphosphate kinase: ndk (BLBBGE_453).
3) UTP => CTP. ATP + UTP + Ammonia <=> ADP + Orthophosphate + CTP (R00571, EC 6.3.4.2). Catalysed by CTP synthase: pyrG (BLBBGE_219). Alternatively: ATP + UTP + L-Glutamine + H2O <=> ADP + Orthophosphate + CTP + L-Glutamate (R00573, EC 6.3.4.2). Catalysed by CTP synthase: pyrG.
4) CTP <=> CDP. ATP + CDP <=> ADP + CTP (R00570, EC 2.7.4.6). Catalysed by nucleoside-diphosphate kinase: ndk.

Reaction sequence 2
1) IMP => N6-(1,2-Dicarboxyethyl)-AMP. GTP + IMP + L-Aspartate <=> GDP + Orthophosphate + N6-(1,2-Dicarboxyethyl)-AMP (R01135, EC 6.3.4.4). Catalysed by adenylosuccinate synthase: purA (BLBBGE_488).
2) N6-(1,2-Dicarboxyethyl)-AMP => AMP. N6-(1,2-Dicarboxyethyl)-AMP <=> Fumarate + AMP (R01083, EC 4.3.2.2). Catalysed by adenylosuccinate lyase: purB (BLBBGE_487).
3) AMP => ADP. ATP + AMP <=> 2 ADP (R00127, EC 2.7.4.3). Catalysed by adenylate kinase: adk (BLBBGE_215).
4) ADP => ATP. ATP + NDP <=> ADP + Nucleoside triphosphate (R00331, EC 2.7.4.6). Catalysed by nucleoside-diphosphate kinase: ndk.

Reaction sequence 3
1) Octanoyl-[acp] => [Lipoyl-carrier protein E2]-N6-octanoyl-L-lysine. Octanoyl-[acp] + Lipoyl-carrier protein E2 <=> [Lipoyl-carrier protein E2]-N6-octanoyl-L-lysine + Acyl-carrier protein (R12427, EC 2.3.1.181). Catalysed by lipoyl(octanoyl) transferase: lipB (BLBBGE_351).
2) [Lipoyl-carrier protein E2]-N6-octanoyl-L-lysine => Enzyme N6-(dihydrolipoyl)lysine. [Lipoyl-carrier protein E2]-N6-octanoyl-L-lysine + [Fe-S] cluster scaffold protein carrying a [4Fe-4S]2+ cluster + 2 S-Adenosyl-L-methionine + 2 Reduced [2Fe-2S] ferredoxin + 8 H+ <=> Enzyme N6-(dihydrolipoyl)lysine + [Fe-S] cluster scaffold protein + 2 Hydrogen sulfide + 4 Fe2+ + 2 L-Methionine + 2 5'-Deoxyadenosine + 2 Oxidized [2Fe-2S] ferredoxin (R12423, EC 2.8.1.8). Catalysed by lipoyl synthase: lipA (BLBBGE_474).
3) From the substrate of step 1: Octanoyl-[acp] => [Glycine cleavage system H]-N6-octanoyl-L-lysine. Octanoyl-[acp] + Glycine cleavage system H <=> [Glycine cleavage system H]-N6-octanoyl-L-lysine + Acyl-carrier protein (R12428, EC 2.3.1.181). Catalysed by lipoyl(octanoyl) transferase: lipB.
4) [Glycine cleavage system H]-N6-octanoyl-L-lysine => Dihydrolipoylprotein. [Glycine cleavage system H]-N6-octanoyl-L-lysine + [Fe-S] cluster scaffold protein carrying a [4Fe-4S]2+ cluster + 2 S-Adenosyl-L-methionine + 2 Reduced [2Fe-2S] ferredoxin + 8 H+ <=> Dihydrolipoylprotein + [Fe-S] cluster scaffold protein + 2 Hydrogen sulfide + 4 Fe2+ + 2 L-Methionine + 2 5'-Deoxyadenosine + 2 Oxidized [2Fe-2S] ferredoxin (R12424, EC 2.8.1.8). Catalysed by lipoyl synthase: lipA.

Reaction sequence 4 (genes listed for only part of it)
1) GTP => 2,5-Diamino-6-(5-phospho-D-ribosylamino)pyrimidin-4(3H)-one. GTP + 4 H2O <=> Formate + 2,5-Diamino-6-(5-phospho-D-ribosylamino)pyrimidin-4(3H)-one + 2 Orthophosphate (R00425, EC 3.5.4.25). Catalysed by 3,4-dihydroxy 2-butanone 4-phosphate synthase / GTP cyclohydrolase II: ribBA (BLBBGE_323).
2) 2,5-Diamino-6-(5-phospho-D-ribosylamino)pyrimidin-4(3H)-one => 5-Amino-6-(5'-phosphoribosylamino)uracil. 2,5-Diamino-6-(5-phospho-D-ribosylamino)pyrimidin-4(3H)-one + H2O <=> 5-Amino-6-(5'-phosphoribosylamino)uracil + Ammonia (R03459, EC 3.5.4.26). Catalysed by diaminohydroxyphosphoribosylaminopyrimidine deaminase / 5-amino-6-(5-phosphoribosylamino)uracil reductase: ribD (BLBBGE_143).
3) 5-Amino-6-(5'-phosphoribosylamino)uracil => 5-Amino-6-(5'-phospho-D-ribitylamino)uracil. 5-Amino-6-(5'-phospho-D-ribitylamino)uracil + NADP+ <=> 5-Amino-6-(5'-phosphoribosylamino)uracil + NADPH + H+ (R03458, EC 1.1.1.193). Catalysed by diaminohydroxyphosphoribosylaminopyrimidine deaminase / 5-amino-6-(5-phosphoribosylamino)uracil reductase: ribD.
4) 5-Amino-6-(5'-phospho-D-ribitylamino)uracil => 5-Amino-6-(1-D-ribitylamino)uracil. Reaction R07280. No gene is listed for this step.
5) New starting compound: D-Ribulose 5-phosphate => L-3,4-Dihydroxybutan-2-one 4-phosphate. D-Ribulose 5-phosphate <=> L-3,4-Dihydroxybutan-2-one 4-phosphate + Formate (R07281, EC 4.1.99.12). Catalysed by 3,4-dihydroxy 2-butanone 4-phosphate synthase: ribBA.
6) 5-Amino-6-(1-D-ribitylamino)uracil + L-3,4-Dihydroxybutan-2-one 4-phosphate => 6,7-Dimethyl-8-(D-ribityl)lumazine. 5-Amino-6-(1-D-ribitylamino)uracil + L-3,4-Dihydroxybutan-2-one 4-phosphate <=> 6,7-Dimethyl-8-(D-ribityl)lumazine + 2 H2O + Orthophosphate (R04457, EC 2.5.1.78). Catalysed by 6,7-dimethyl-8-ribityllumazine synthase: ribH (BLBBGE_547).
7) 6,7-Dimethyl-8-(D-ribityl)lumazine => Riboflavin. 2 6,7-Dimethyl-8-(D-ribityl)lumazine <=> Riboflavin + 5-Amino-6-(1-D-ribitylamino)uracil (R00066, EC 2.5.1.9). Catalysed by riboflavin synthase: ribE (BLBBGE_076).
8) Riboflavin => FMN. ATP + Riboflavin <=> ADP + FMN (R00549, EC 2.7.1.26). Catalysed by riboflavin kinase / FMN adenylyltransferase: ribF (BLBBGE_072).
9) FMN => FAD. ATP + FMN <=> Diphosphate + FAD (R00161, EC 2.7.7.2). Catalysed by riboflavin kinase / FMN adenylyltransferase: ribF.

Reaction sequence 5 (genes listed for only part of it)
1) GTP => 2,5-Diamino-6-(5-phospho-D-ribosylamino)pyrimidin-4(3H)-one. Reaction R00425 (ribBA), as in step 1 of reaction sequence 4.
2) 2,5-Diamino-6-(5-phospho-D-ribosylamino)pyrimidin-4(3H)-one => Dihydroneopterin phosphate. Reaction R11072. No gene is listed for this step.
3) Dihydroneopterin phosphate => 7,8-Dihydroneopterin. Reaction R04621. No gene is listed for this step.
4) 7,8-Dihydroneopterin => 6-(Hydroxymethyl)-7,8-dihydropterin. 7,8-Dihydroneopterin <=> Glycolaldehyde + 6-(Hydroxymethyl)-7,8-dihydropterin (R03504, EC 4.1.2.25). Catalysed by 7,8-dihydroneopterin aldolase/epimerase/oxygenase: folB (BLBBGE_292).
5) 6-(Hydroxymethyl)-7,8-dihydropterin => 6-Hydroxymethyl-7,8-dihydropterin diphosphate. ATP + 6-(Hydroxymethyl)-7,8-dihydropterin <=> AMP + 6-Hydroxymethyl-7,8-dihydropterin diphosphate (R03503, EC 2.7.6.3). Catalysed by 2-amino-4-hydroxy-6-hydroxymethyldihydropteridine diphosphokinase: folK (BLBBGE_627).
6) From the product of step 4: 6-(Hydroxymethyl)-7,8-dihydropterin => Dihydropteroate. 6-(Hydroxymethyl)-7,8-dihydropterin + 4-Aminobenzoate <=> Dihydropteroate + H2O (R03066, EC 2.5.1.15). Catalysed by dihydropteroate synthase: folP (BLBBGE_102).
7) From the product of step 5: 6-Hydroxymethyl-7,8-dihydropterin diphosphate => Dihydropteroate. 6-Hydroxymethyl-7,8-dihydropterin diphosphate + 4-Aminobenzoate <=> Diphosphate + Dihydropteroate (R03067, EC 2.5.1.15). Catalysed by dihydropteroate synthase: folP.
8) Dihydropteroate => Dihydrofolate. ATP + Dihydropteroate + L-Glutamate <=> ADP + Orthophosphate + Dihydrofolate (R02237, EC 6.3.2.12, 6.3.2.17). Catalysed by dihydrofolate synthase / folylpolyglutamate synthase: folC (BLBBGE_182).
9) Dihydrofolate <=> Tetrahydrofolate. Tetrahydrofolate + NAD+ <=> Dihydrofolate + NADH + H+ (R00936, EC 1.5.1.3). Catalysed by dihydrofolate reductase: folA (BLBBGE_449). Alternatively: Tetrahydrofolate + NADP+ <=> Dihydrofolate + NADPH + H+ (R00939, EC 1.5.1.3). Catalysed by dihydrofolate reductase: folA.

Reaction sequence 6 (genes listed for only part of it)
1) Chorismate <=> Isochorismate. Reaction R01717. No gene is listed for this step.
2) Isochorismate => 2-Succinyl-5-enolpyruvyl-6-hydroxy-3-cyclohexene-1-carboxylate. Isochorismate + 2-Oxoglutarate <=> 2-Succinyl-5-enolpyruvyl-6-hydroxy-3-cyclohexene-1-carboxylate + CO2 (R08165, EC 2.2.1.9). Catalysed by 2-succinyl-5-enolpyruvyl-6-hydroxy-3-cyclohexene-1-carboxylate synthase: menD (BLBBGE_056).
3) 2-Succinyl-5-enolpyruvyl-6-hydroxy-3-cyclohexene-1-carboxylate => (1R,6R)-6-Hydroxy-2-succinylcyclohexa-2,4-diene-1-carboxylate. Reaction R08166. No gene is listed for this step.
4) (1R,6R)-6-Hydroxy-2-succinylcyclohexa-2,4-diene-1-carboxylate => 2-Succinylbenzoate. Reaction R04031. No gene is listed for this step.
5) 2-Succinylbenzoate => 2-Succinylbenzoyl-CoA. ATP + 2-Succinylbenzoate + CoA <=> AMP + Diphosphate + 2-Succinylbenzoyl-CoA (R04030, EC 6.2.1.26). Catalysed by o-succinylbenzoate---CoA ligase: menE (BLBBGE_271).
6) 2-Succinylbenzoyl-CoA => 1,4-Dihydroxy-2-naphthoyl-CoA. 2-Succinylbenzoyl-CoA <=> 1,4-Dihydroxy-2-naphthoyl-CoA + H2O (R07263, EC 4.1.3.36). Catalysed by naphthoate synthase: menB (BLBBGE_267).
7) 1,4-Dihydroxy-2-naphthoyl-CoA => 1,4-Dihydroxy-2-naphthoate. 1,4-Dihydroxy-2-naphthoyl-CoA + H2O <=> 1,4-Dihydroxy-2-naphthoate + CoA (R07262, EC 3.1.2.28). Catalysed by 1,4-dihydroxy-2-naphthoyl-CoA hydrolase: BLBBGE_191.
8) 1,4-Dihydroxy-2-naphthoate + all-trans-Polyprenyl diphosphate => Demethylmenaquinol. all-trans-Polyprenyl diphosphate + 1,4-Dihydroxy-2-naphthoate <=> Demethylmenaquinol + Diphosphate + CO2 (R10757, EC 2.5.1.74). Catalysed by 1,4-dihydroxy-2-naphthoate polyprenyltransferase: menA (BLBBGE_268).
9) Demethylmenaquinol => Menaquinol. Demethylmenaquinol + S-Adenosyl-L-methionine <=> Menaquinol + S-Adenosyl-L-homocysteine (R09736, EC 2.1.1.163). Catalysed by demethylmenaquinone methyltransferase / 2-methoxy-6-polyprenyl-1,4-benzoquinol methylase: ubiE (BLBBGE_110).

Reaction sequence 7 (genes listed for only part of it)
1) Malonyl-[acyl-carrier protein] => Malonyl-[acp] methyl ester. Reaction R09543. No gene is listed for this step.
2) Malonyl-[acp] methyl ester => 3-Ketoglutaryl-[acp] methyl ester. Malonyl-[acp] methyl ester + Malonyl-[acyl-carrier protein] <=> 3-Ketoglutaryl-[acp] methyl ester + CO2 + Acyl-carrier protein (R10115, EC 2.3.1.179). Catalysed by 3-oxoacyl-[acyl-carrier-protein] synthase II: fabF (BLBBGE_079).
3) 3-Ketoglutaryl-[acp] methyl ester => 3-Hydroxyglutaryl-[acp] methyl ester. 3-Ketoglutaryl-[acp] methyl ester + NADPH + H+ <=> 3-Hydroxyglutaryl-[acp] methyl ester + NADP+ (R10116, EC 1.1.1.100). Catalysed by 3-oxoacyl-[acyl-carrier protein] reductase: fabG (BLBBGE_057).
4) 3-Hydroxyglutaryl-[acp] methyl ester => Enoylglutaryl-[acp] methyl ester. Reaction R10117. No gene is listed for this step.
5) Enoylglutaryl-[acp] methyl ester => Glutaryl-[acp] methyl ester. Enoylglutaryl-[acp] methyl ester + NADPH + H+ <=> Glutaryl-[acp] methyl ester + NADP+ (R10118, EC 1.3.1.10). Catalysed by enoyl-[acyl-carrier protein] reductase I: fabI (BLBBGE_346).
6) Glutaryl-[acp] methyl ester => 3-Ketopimeloyl-[acp] methyl ester. Glutaryl-[acp] methyl ester + Malonyl-[acyl-carrier protein] <=> 3-Ketopimeloyl-[acp] methyl ester + CO2 + Acyl-carrier protein (R10119, EC 2.3.1.179). Catalysed by 3-oxoacyl-[acyl-carrier-protein] synthase II: fabF.
7) 3-Ketopimeloyl-[acp] methyl ester => 3-Hydroxypimeloyl-[acp] methyl ester. 3-Ketopimeloyl-[acp] methyl ester + NADPH + H+ <=> 3-Hydroxypimeloyl-[acp] methyl ester + NADP+ (R10120, EC 1.1.1.100). Catalysed by 3-oxoacyl-[acyl-carrier protein] reductase: fabG.
8) 3-Hydroxypimeloyl-[acp] methyl ester => Enoylpimeloyl-[acp] methyl ester. Reaction R10121. No gene is listed for this step.
9) Enoylpimeloyl-[acp] methyl ester => Pimeloyl-[acyl-carrier protein] methyl ester. Enoylpimeloyl-[acp] methyl ester + NADPH + H+ <=> Pimeloyl-[acyl-carrier protein] methyl ester + NADP+ (R10122, EC 1.3.1.10). Catalysed by enoyl-[acyl-carrier protein] reductase I: fabI.
10) Pimeloyl-[acyl-carrier protein] methyl ester => Pimeloyl-[acyl-carrier protein]. Reaction R09725. No gene is listed for this step.

Reaction sequence 8 (genes listed for only part of it)
1) Pantothenate => D-4'-Phosphopantothenate. ATP + Pantothenate <=> ADP + D-4'-Phosphopantothenate (R03018, EC 2.7.1.33). Catalysed by type III pantothenate kinase: BLBBGE_132.
2) D-4'-Phosphopantothenate => (R)-4'-Phosphopantothenoyl-L-cysteine. Reaction R04230 or R04231. No gene is listed for this step.
3) (R)-4'-Phosphopantothenoyl-L-cysteine => Pantetheine 4'-phosphate. Reaction R03269. No gene is listed for this step.
4) Pantetheine 4'-phosphate => Dephospho-CoA. ATP + Pantetheine 4'-phosphate <=> Diphosphate + Dephospho-CoA (R03035, EC 2.7.7.3). Catalysed by pantetheine-phosphate adenylyltransferase: coaD (BLBBGE_286).
5) Dephospho-CoA => CoA. ATP + Dephospho-CoA <=> ADP + CoA (R00130, EC 2.7.1.24). Catalysed by dephospho-CoA kinase: coaE (BLBBGE_196).

Further reactions
- Uroporphyrinogen III => Precorrin 2. 2 S-Adenosyl-L-methionine + Uroporphyrinogen III <=> 2 S-Adenosyl-L-homocysteine + Precorrin 2 (R03194, EC 2.1.1.107). Catalysed by uroporphyrin-III C-methyltransferase: sirA (BLBBGE_278).
- Precorrin 2 => Sirohydrochlorin. Precorrin 2 + NAD+ <=> Sirohydrochlorin + NADH + H+ (R03947, EC 1.3.1.76). Catalysed by precorrin-2 dehydrogenase: sirBC (BLBBGE_281).
- L-Glutamate => L-Glutamyl-tRNA(Glu). tRNA(Glu) + L-Glutamate + ATP <=> L-Glutamyl-tRNA(Glu) + Diphosphate + AMP (R05578, EC 6.1.1.17). Catalysed by glutamyl-tRNA synthetase: gltX (BLBBGE_336).
- Porphobilinogen => Hydroxymethylbilane. 4 Porphobilinogen + H2O <=> Hydroxymethylbilane + 4 Ammonia (R00084, EC 2.5.1.61). Catalysed by hydroxymethylbilane synthase: hemC (BLBBGE_573).
- Hydroxymethylbilane => Uroporphyrinogen III. Hydroxymethylbilane <=> Uroporphyrinogen III + H2O (R03165, EC 4.2.1.75). Catalysed by uroporphyrinogen-III synthase: hemD (BLBBGE_290), hemD (BLBBGE_576).
- 2-Methoxy-6-all-trans-polyprenyl-1,4-benzoquinol => 5-Methoxy-2-methyl-3-(all-trans-polyprenyl)benzene-1,4-diol. S-Adenosyl-L-methionine + 2-Methoxy-6-all-trans-polyprenyl-1,4-benzoquinol <=> S-Adenosyl-L-homocysteine + 5-Methoxy-2-methyl-3-(all-trans-polyprenyl)benzene-1,4-diol (R09737, EC 2.1.1.201). Catalysed by demethylmenaquinone methyltransferase / 2-methoxy-6-polyprenyl-1,4-benzoquinol methylase: ubiE.
- Nicotinate D-ribonucleotide => Deamino-NAD+. ATP + Nicotinate D-ribonucleotide <=> Diphosphate + Deamino-NAD+ (R03005, EC 2.7.7.18). Catalysed by nicotinate-nucleotide adenylyltransferase: nadD (BLBBGE_327).
- Deamino-NAD+ => NAD+. ATP + Deamino-NAD+ + Ammonia <=> AMP + Diphosphate + NAD+ (R00189, EC 6.3.1.5). Catalysed by NAD+ synthase: nadE (BLBBGE_571).
- 2-Oxo-3-hydroxy-4-phosphobutanoate <=> O-Phospho-4-hydroxy-L-threonine. O-Phospho-4-hydroxy-L-threonine + 2-Oxoglutarate <=> 2-Oxo-3-hydroxy-4-phosphobutanoate + L-Glutamate (R05085, EC 2.6.1.52). Catalysed by phosphoserine aminotransferase: serC (BLBBGE_428).
- 3-Amino-2-oxopropyl phosphate => Pyridoxine phosphate. 3-Amino-2-oxopropyl phosphate + 1-Deoxy-D-xylulose 5-phosphate <=> Pyridoxine phosphate + Orthophosphate + 2 H2O (R05838, EC 2.6.99.2). Catalysed by pyridoxine 5-phosphate synthase: pdxJ (BLBBGE_015).
- Pyridoxine phosphate => Pyridoxal phosphate. Pyridoxine phosphate + Oxygen <=> Hydrogen peroxide + Pyridoxal phosphate (R00278, EC 1.4.3.5). Catalysed by pyridoxamine 5'-phosphate oxidase: ppk (BLBBGE_050).
- Thiamine => Thiamin diphosphate. ATP + Thiamine <=> AMP + Thiamin diphosphate (R00619, EC 2.7.6.2). Catalysed by thiamine pyrophosphokinase: BLBBGE_618.
- L-Glutamine => Carbamoyl phosphate. 2 ATP + L-Glutamine + HCO3- + H2O <=> 2 ADP + Orthophosphate + L-Glutamate + Carbamoyl phosphate (R00575, EC 6.3.5.5). Catalysed by carbamoyl-phosphate synthase large subunit: carB (BLBBGE_317); carbamoyl-phosphate synthase small subunit: carA (BLBBGE_316).
- (S)-Dihydroorotate => Orotate. (S)-Dihydroorotate + Fumarate <=> Orotate + Succinate (R01867, EC 1.3.98.1). Catalysed by dihydroorotate dehydrogenase (fumarate): BLBBGE_513.
- Orotate + 5-Phospho-alpha-D-ribose 1-diphosphate => Orotidine 5'-phosphate. Orotidine 5'-phosphate + Diphosphate <=> Orotate + 5-Phospho-alpha-D-ribose 1-diphosphate (R01870, EC 2.4.2.10). Catalysed by uridine monophosphate synthetase: pyrF (BLBBGE_512).
- Orotidine 5'-phosphate => UMP. Orotidine 5'-phosphate <=> UMP + CO2 (R00965, EC 4.1.1.23). Catalysed by uridine monophosphate synthetase: pyrF.
- L-Valine <=> 3-Methyl-2-oxobutanoic acid. L-Valine + 2-Oxoglutarate <=> 3-Methyl-2-oxobutanoic acid + L-Glutamate (R01214, EC 2.6.1.42). Catalysed by branched-chain amino acid aminotransferase: ilvE (BLBBGE_455).
- 5,10-Methylenetetrahydrofolate <=> 5,10-Methenyltetrahydrofolate. 5,10-Methylenetetrahydrofolate + NADP+ <=> 5,10-Methenyltetrahydrofolate + NADPH (R01220, EC 1.5.1.5). Catalysed by methylenetetrahydrofolate dehydrogenase (NADP+) / methenyltetrahydrofolate cyclohydrolase: folD (BLBBGE_442).
- 5,10-Methenyltetrahydrofolate <=> 10-Formyltetrahydrofolate. 5,10-Methenyltetrahydrofolate + H2O <=> 10-Formyltetrahydrofolate + H+ (R01655, EC 3.5.4.9). Catalysed by methylenetetrahydrofolate dehydrogenase (NADP+) / methenyltetrahydrofolate cyclohydrolase: folD.
- GTP => 7,8-Dihydroneopterin 3'-triphosphate. GTP + H2O <=> 7,8-Dihydroneopterin 3'-triphosphate + Formate (R00424, EC 3.5.4.16). Catalysed by GTP cyclohydrolase IA: folE (BLBBGE_570).
- 7,8-Dihydroneopterin 3'-triphosphate => 6-Pyruvoyltetrahydropterin. 7,8-Dihydroneopterin 3'-triphosphate <=> 6-Pyruvoyltetrahydropterin + Triphosphate (R04286, EC 4.2.3.12). Catalysed by 6-pyruvoyltetrahydropterin/6-carboxytetrahydropterin synthase: ygcM (BLBBGE_189).
- NAD+ => NADP+. ATP + NAD+ <=> ADP + NADP+ (R00104, EC 2.7.1.23). Catalysed by NAD+ kinase: ppnK (BLBBGE_086).
- Dihydrofolate <=> Folate. Dihydrofolate + NAD+ <=> Folate + NADH + H+ (R02235, EC 1.5.1.3). Catalysed by dihydrofolate reductase: folA.
- Folate => Tetrahydrofolate. Tetrahydrofolate + 2 NAD+ <=> Folate + 2 NADH + 2 H+ (R00937, EC 1.5.1.3). Catalysed by dihydrofolate reductase: folA.
- Tetrahydrofolate <=> THF-L-glutamate. ATP + Tetrahydrofolate + L-Glutamate <=> ADP + Orthophosphate + THF-L-glutamate (R00942, EC 6.3.2.17). Catalysed by dihydrofolate synthase / folylpolyglutamate synthase: folC.
- Folate => Tetrahydrofolate. Tetrahydrofolate + 2 NADP+ <=> Folate + 2 NADPH + 2 H+ (R00940, EC 1.5.1.3). Catalysed by dihydrofolate reductase: folA.
- Dihydrofolate <=> Folate. Dihydrofolate + NADP+ <=> Folate + NADPH + H+ (R02236, EC 1.5.1.3). Catalysed by dihydrofolate reductase: folA.
- Enzyme N6-(dihydrolipoyl)lysine <=> Enzyme N6-(lipoyl)lysine. Enzyme N6-(dihydrolipoyl)lysine + NAD+ <=> Enzyme N6-(lipoyl)lysine + NADH + H+ (R07618, EC 1.8.1.4). Catalysed by dihydrolipoyl dehydrogenase: lpdA (BLBBGE_147), lpdA (BLBBGE_214).
- L-Methionine => S-Adenosyl-L-methionine. Orthophosphate + Diphosphate + S-Adenosyl-L-methionine <=> ATP + L-Methionine + H2O (R00177, EC 2.5.1.6). Catalysed by S-adenosylmethionine synthetase: metK (BLBBGE_345).
- Nicotinate => Nicotinate D-ribonucleotide. Nicotinate D-ribonucleotide + Diphosphate + ADP + Orthophosphate <=> Nicotinate + 5-Phospho-alpha-D-ribose 1-diphosphate + ATP + H2O + H+ (R01724, EC 6.3.4.21). Catalysed by nicotinate phosphoribosyltransferase: pncB (BLBBGE_208).
- L-Cysteine => [Enzyme]-S-sulfanylcysteine. [Enzyme]-cysteine + L-Cysteine <=> [Enzyme]-S-sulfanylcysteine + L-Alanine (R07460, EC 2.8.1.7). Catalysed by cysteine desulfurase: iscS (BLBBGE_150).
- 7,8-Dihydrobiopterin => Tetrahydrobiopterin. Tetrahydrobiopterin + NADP+ <=> 7,8-Dihydrobiopterin + NADPH + H+ (R11765, EC 1.5.1.3). Catalysed by dihydrofolate reductase: folA.
- THF-polyglutamate <=> THF-polyglutamate. ATP + THF-polyglutamate(n) + L-Glutamate <=> ADP + Orthophosphate + THF-polyglutamate(n+1) (R04241, EC 6.3.2.17). Catalysed by dihydrofolate synthase / folylpolyglutamate synthase: folC.

This pathway is Biosynthesis of cofactors - Blattabacterium sp. (Blattella germanica) Bge.
KEGG pathway bbl01240
Class: Pathway map

Modules complete in this genome
- Adenine ribonucleotide biosynthesis, IMP => ADP,ATP (M00049)
- Pyrimidine ribonucleotide biosynthesis, UMP => UDP/UTP,CDP/CTP (M00052)
- Lipoic acid biosynthesis, plants and bacteria, octanoyl-ACP => dihydrolipoyl-E2/H (M00881)
